One subsystem of Path2Models BMID000000142725, a genome-scale metabolic model of Haloferax mediterranei (strain ATCC 33500 / DSM 1411 / JCM 8866 / NBRC 14739 / NCIMB 2177 / R-4): 15 reactions and 30 genes.
The model assigns no subsystems; reactions are grouped by the KEGG pathway of their KEGG reaction, so a group may be only a fragment of its pathway. Arrows are two-way because the pipeline did not curate directions.

1. acetyl-CoA:acetoacetyl-CoA C-acetyltransferase (thioester-hydrolysing, carboxymethyl-forming), EC 2.3.3.10, 4.1.3.5
   H(+) + CoA + (3S)-3-hydroxy-3-methylglutaryl-CoA(5-) ⇌ acetoacetyl-CoA(4-) + H2O + acetyl-CoA(4-)  (intracellular)
   Genes: hmgB
   KEGG R01978

2. Acetyl-CoA:acetyl-CoA C-acetyltransferase, EC 2.3.1.16, 2.3.1.9
   CoA + acetoacetyl-CoA(4-) ⇌ 2 acetyl-CoA(4-)  (intracellular)
   Genes: HFX_RS03900 or HFX_RS04985 or HFX_RS16840 or HFX_RS17055 or HFX_RS18410
   KEGG R00238

3. Acetyl-CoA:formate C-acetyltransferase, EC 1.97.1.4, 2.3.1.54
   CoA + pyruvate ⇌ acetyl-CoA(4-) + formate  (intracellular)
   Genes: HFX_RS12190 or pdhA or HFX_RS14480 or HFX_RS14485 or lpdA or HFX_RS16985 or pdhA or HFX_RS18870
   KEGG R00212

4. pyruvate:ferredoxin 2-oxidoreductase (CoA-acetylating), EC 1.2.7.-, 1.2.7.1
   H(+) + CO(2) + reduced ferredoxin + acetyl-CoA(4-) ⇌ CoA + oxidized ferredoxin + pyruvate  (intracellular)
   Genes: HFX_RS12190 or pdhA or HFX_RS14480 or HFX_RS14485 or lpdA or HFX_RS16985 or pdhA or HFX_RS18870
   KEGG R01196

5. pyruvate:pyruvate acetaldehydetransferase (decarboxylating), EC 2.2.1.6, 4.1.3.18
   H(+) + 2 pyruvate ⇌ CO(2) + 2-acetyllactate  (intracellular)
   Genes: ilvN or ilvB or HFX_RS16960
   KEGG R00006, R00226

6. 4-aminobutyrate transaminase (pyruvate dependent), EC 2.6.1.-, 2.6.1.96
   4-oxobutanoate + L-alanine zwitterion ⇌ 4-aminobutanoate + pyruvate  (intracellular)
   Genes: HFX_RS12675 or HFX_RS09235
   KEGG R10178

7. 4-aminobutanoate:2-oxoglutarate aminotransferase, EC 2.6.1.19
   4-oxobutanoate + L-glutamate ⇌ 4-aminobutanoate + 2-oxoglutarate  (intracellular)
   Genes: HFX_RS12675 or HFX_RS09235
   KEGG R01648

8. (S)-3-Hydroxybutanoyl-CoA:NADP+ oxidoreductase, EC 1.1.1.157, 1.1.1.35
   H(+) + acetoacetyl-CoA(4-) + NADPH ⇌ (S)-3-hydroxybutanoyl-CoA(4-) + NADP(+)  (intracellular)
   Genes: HFX_RS07385 or HFX_RS18395 or HFX_RS09400 or HFX_RS14950
   KEGG R01976

9. (S)-3-Hydroxybutanoyl-CoA:NAD+ oxidoreductase, EC 1.1.1.157, 1.1.1.211, 1.1.1.35
   H(+) + NADH(2-) + acetoacetyl-CoA(4-) ⇌ (S)-3-hydroxybutanoyl-CoA(4-) + NAD(+)  (intracellular)
   Genes: HFX_RS07385 or HFX_RS18395 or HFX_RS09400 or HFX_RS14950
   KEGG R01975

10. (S)-3-Hydroxybutanoyl-CoA hydro-lyase, EC 4.2.1.-, 4.2.1.116, 4.2.1.17, 4.2.1.55
   H2O + crotonoyl-CoA(4-) ⇌ (S)-3-hydroxybutanoyl-CoA(4-)  (intracellular)
   Genes: HFX_RS09400 or HFX_RS14950
   KEGG R03026

11. (R)-3-Hydroxybutanoate:NAD+ oxidoreductase, EC 1.1.1.30
   (R)-3-hydroxybutanoate + NAD(+) ⇌ H(+) + NADH(2-) + acetoacetate  (intracellular)
   Genes: HFX_RS18860
   KEGG R01361

12. Succinate-semialdehyde:NAD+ oxidoreductase, EC 1.2.1.16, 1.2.1.24
   2 H(+) + NADH(2-) + succinate(2-) ⇌ 4-oxobutanoate + H2O + NAD(+)  (intracellular)
   Genes: HFX_RS10340 or HFX_RS17005
   KEGG R00713

13. Succinate-semialdehyde:NADP+ oxidoreductase, EC 1.2.1.16, 1.2.1.79
   2 H(+) + succinate(2-) + NADPH ⇌ 4-oxobutanoate + H2O + NADP(+)  (intracellular)
   Genes: HFX_RS10340 or HFX_RS17005
   KEGG R00714

14. R04254, EC 2.3.1.-
   CoA + poly(3-hydroxybutyrate) ⇌ (R)-3-hydroxybutanoyl-CoA(4-)  (intracellular)
   Genes: phaC
   KEGG R04254

15. Succinate:ubiquinone oxidoreductase, EC 1.3.5.1
   succinate(2-) + Ubiquinone ⇌ Ubiquinol + fumarate(2-)  (intracellular)
   Genes: HFX_RS09435 or HFX_RS09430 or HFX_RS09425 or sdhC
   KEGG R02164

Genes: HFX_RS03900, HFX_RS04985, HFX_RS16840, HFX_RS17055, HFX_RS18410, hmgB, HFX_RS18860, HFX_RS10340, HFX_RS17005, HFX_RS12675, HFX_RS09235, ilvN, ilvB, HFX_RS16960, HFX_RS07385, HFX_RS18395, HFX_RS09400, HFX_RS14950, phaC, HFX_RS12190, pdhA, HFX_RS14480, HFX_RS14485, lpdA, HFX_RS16985, HFX_RS18870, HFX_RS09435, HFX_RS09430, HFX_RS09425, sdhC

Subsystem: Butanoate metabolism